Nicotinate and nicotinamide metabolism in Apilactobacillus kunkeei
Subsystem of Lactobacillus kunkeei strain LMbo (Tjmoutinho/Lactobacillus), a genome-scale metabolic model of Apilactobacillus kunkeei. It holds 8 reactions and 7 genes.
The model file names no subsystems; reactions are grouped by the subsystem or pathway that their identifiers have in BiGG, VMH, KEGG or MetaCyc, so a group may be only a fragment of its pathway.

1. Nicotinamide amidohydrolase, EC 3.5.1.19, 3.5.1.4
   H2O + Nicotinamide => NH3 + Niacin  (cytosol)
   Genes: 148814_._13_._peg_._480

2. Nicotinate D-ribonucleotide:diphosphate phosphoribosyltransferase, EC 2.4.2.11
   PPi + Nicotinate ribonucleotide <=> PRPP + Niacin  (cytosol)
   Genes: 148814_._13_._peg_._349

3. Nicotinate-nucleotide:pyrophosphate phosphoribosyltransferase (carboxylating), EC 2.4.2.19
   H+ + PRPP + Quinolinate => CO2 + PPi + Nicotinate ribonucleotide  (cytosol)
   Genes: 148814_._13_._peg_._967

4. ATP:nicotinamide-nucleotide adenylyltransferase, EC 2.7.7.1, 2.7.7.18
   ATP + Nicotinate ribonucleotide <=> PPi + Deamido-NAD  (cytosol)
   Genes: 148814_._13_._peg_._630 or 148814_._13_._peg_._630

5. deamido-NAD+:ammonia ligase (AMP-forming), EC 6.3.1.5, 6.3.5.1
   ATP + NH3 + Deamido-NAD => NAD + PPi + AMP + 2 H+  (cytosol)
   Genes: 148814_._13_._peg_._350

6. ATP:N-ribosylnicotinamide 5'-phosphotransferase, EC 2.7.1.22
   ATP + N-Ribosylnicotinamide <=> ADP + H+ + Nicotinamide ribonucleotide  (cytosol)
   Genes: 148814_._13_._peg_._823

7. ATP:nicotinamide-nucleotide adenylyltransferase, EC 2.7.7.1, 2.7.7.18
   ATP + Nicotinamide ribonucleotide <=> NAD + PPi  (cytosol)
   Genes: 148814_._13_._peg_._630

8. ATP:NAD+ 2'-phosphotransferase, EC 2.7.1.23
   ATP + NAD <=> NADP + ADP + H+  (cytosol)
   Genes: 148814_._13_._peg_._917

Genes: 148814_._13_._peg_._967, 148814_._13_._peg_._480, 148814_._13_._peg_._630, 148814_._13_._peg_._349, 148814_._13_._peg_._823, 148814_._13_._peg_._917, 148814_._13_._peg_._350